One subsystem of allOutput (diCenzo-GC/S_meliloti_pSymA_swapping), a genome-scale metabolic model of an organism or community that the file does not name: 50 reactions and 41 genes.
The model file names no subsystems; reactions are grouped by the subsystem or pathway that their identifiers have in BiGG, VMH, KEGG or MetaCyc, so a group may be only a fragment of its pathway.

- ATP + UDP <-> ADP + UTP in the cytosol. ATP:nucleoside-diphosphate phosphatransferase (EC 2.7.4.6), encoded by Annotated_BL225C.CDS.7930.
- ATP + NH3 + UTP <-> 2 H+ + Phosphate + ADP + CTP in the cytosol. UTP:ammonia ligase(ADP-forming) (EC 6.3.4.2), encoded by Annotated_BL225C.CDS.8209.
- H2O + H+ + CTP -> NH3 + UTP in the cytosol. CTP aminohydrolase (EC 3.5.4.13), encoded by Annotated_BL225C.CDS.7291.
- H2O + ATP + L-Glutamine + UTP -> 2 H+ + Phosphate + ADP + L-Glutamate + CTP in the cytosol. UTP:ammonia ligase(ADP-forming) (EC 6.3.4.2), encoded by Annotated_BL225C.CDS.8209.
- ATP + CDP <-> ADP + CTP in the cytosol. ATP:nucleoside-diphosphate phosphatransferase (EC 2.7.4.6), encoded by Annotated_BL225C.CDS.7930.
- H2O + CMP -> H+ + Phosphate + Cytidine in the cytosol. Cytidine-5'-monophosphate phosphohydrolase (EC 3.1.3.5, 3.1.3.91), encoded by Annotated_BL225C.CDS.9766.
- Cytidine + ITP <-> CMP + IDP in the cytosol. ITP:cytidine 5'-phosphotransferase (EC 2.7.1.48), encoded by Annotated_BL225C.CDS.10495.
- H2O + H+ + Cytidine -> NH3 + Uridine in the cytosol. Cytidine aminohydrolase (EC 3.5.4.5), encoded by Annotated_BL225C.CDS.10373.
- ATP + CMP <-> ADP + CDP in the cytosol. ATP:CMP phosphotransferase (EC 2.7.4.14, 2.7.4.25), encoded by Annotated_BL225C.CDS.10495.
- trdrd + CDP -> H2O + trdox + dCDP in the cytosol. Ribonucleotide reductase: CDP (EC 1.17.4.1), encoded by Annotated_BL225C.CDS.8363.
- ATP + dCMP <-> ADP + dCDP in the cytosol. ATP:CMP phosphotransferase (EC 2.7.4.14, 2.7.4.25), encoded by Annotated_BL225C.CDS.10495.
- ATP + dCDP <-> ADP + dCTP in the cytosol. ATP:nucleoside-diphosphate phosphatransferase (EC 2.7.4.6), encoded by Annotated_BL225C.CDS.7930.
- H2O + H+ + dCTP <-> NH3 + dUTP in the cytosol. dCTP aminohydrolase (EC 3.5.4.13), encoded by Annotated_BL225C.CDS.7291.
- H2O + dUTP -> PPi + dUMP in the cytosol. dUTP nucleotidohydrolase (EC 3.6.1.19, 3.6.1.23), encoded by Annotated_BL225C.CDS.3738 or Annotated_BL225C.CDS.8239.
- ATP + dUMP <-> ADP + dUDP in the cytosol. ATP:dTMP phosphotransferase (EC 2.7.4.4, 2.7.4.9), encoded by Annotated_BL225C.CDS.8269.
- ATP + dUDP <-> ADP + dUTP in the cytosol. ATP:nucleoside-diphosphate phosphatransferase (EC 2.7.4.6), encoded by Annotated_BL225C.CDS.7930.
- ATP + Deoxyuridine <-> ADP + dUMP in the cytosol. ATP:deoxyuridine 5'-phosphotransferase (EC 2.7.1.21), encoded by Annotated_BL225C.CDS.9355.
- 5-10-Methylenetetrahydrofolate + dUMP -> Dihydrofolate + dTMP in the cytosol. 5,10-Methylenetetrahydrofolate:dUMP C-methyltransferase (EC 2.1.1.45), encoded by Annotated_BL225C.CDS.9080.
- ATP + Thymidine <-> ADP + dTMP in the cytosol. ATP:thymidine 5'-phosphotransferase (EC 2.7.1.21), encoded by Annotated_BL225C.CDS.9355.
- H2O + dTMP -> H+ + Phosphate + Thymidine in the cytosol. Thymidylate 5'-phosphohydrolase (EC 3.1.3.35, 3.1.3.5), encoded by Annotated_BL225C.CDS.9766.
- H+ + Phosphate + Thymidine <-> Thymine + deoxyribose-1-phosphate in the cytosol. Thymidine:orthophosphate deoxyribosyltransferase (EC 2.4.2.2, 2.4.2.4), encoded by Annotated_BL225C.CDS.10375.
- NADP + Dihydrothymine <-> NADPH + H+ + Thymine in the cytosol. 5,6-Dihydrothymine:NADP+ oxidoreductase (EC 1.3.1.2), encoded by Annotated_BL225C.CDS.9405.
- H+ + Phosphate + Deoxyuridine <-> Uracil + deoxyribose-1-phosphate in the cytosol. deoxyuridine:orthophosphate 2-deoxy-D-ribosyltransferase (EC 2.4.2.1, 2.4.2.23, 2.4.2.3), encoded by Annotated_BL225C.CDS.7613 or Annotated_BL225C.CDS.10374.
- PPi + UMP <-> PRPP + Uracil in the cytosol. UMP:pyrophosphate phosphoribosyltransferase (EC 2.4.2.9), encoded by Annotated_BL225C.CDS.10376.
- NADP + Hydrouracil <-> NADPH + H+ + Uracil in the cytosol. 5,6-Dihydrouracil:NADP+ oxidoreductase (EC 1.3.1.2), encoded by Annotated_BL225C.CDS.9405.
- ribose-5-phosphate + Uracil -> H2O + Pseudouridine 5'-phosphate in the cytosol. Uracil hydro-lyase (adding D-ribose 5-phosphate) (EC 3.2.-.-, 4.2.1.70), encoded by Annotated_BL225C.CDS.7202 or Annotated_BL225C.CDS.10482.
- PRPP + Orotate -> PPi + Orotidylic acid in the cytosol. Orotidine-5'-phosphate:pyrophosphate phosphoribosyltransferase (EC 2.4.2.10), encoded by Annotated_BL225C.CDS.7264.
- H+ + Orotidylic acid -> UMP + CO2 in the cytosol. Orotidine-5'-phosphate carboxy-lyase (EC 4.1.1.23), encoded by Annotated_BL225C.CDS.10573.
- ATP + UMP <-> ADP + UDP in the cytosol. ATP:nucleoside-phosphate phosphotransferase (EC 2.7.4.14, 2.7.4.22, 2.7.4.4), encoded by Annotated_BL225C.CDS.8269.
- H2O + UMP -> H+ + Phosphate + Uridine in the cytosol. Uridine 5'-monophosphate phosphohydrolase (EC 3.1.3.5), encoded by Annotated_BL225C.CDS.9766.
- ATP + dTMP <-> ADP + dTDP in the cytosol. ATP:dTMP phosphotransferase (EC 2.7.4.12, 2.7.4.13, 2.7.4.9), encoded by Annotated_BL225C.CDS.8418.
- ATP + dTDP <-> ADP + TTP in the cytosol. ATP:nucleoside-diphosphate phosphatransferase (EC 2.7.4.6), encoded by Annotated_BL225C.CDS.7930.
- H2O + dUMP -> H+ + Phosphate + Deoxyuridine in the cytosol. 5'-nucleotidase (dUMP) (EC 3.1.3.5), encoded by Annotated_BL225C.CDS.9766 or Annotated_BL225C.CDS.8305.
- NADPH + H+ + trdox <-> NADP + trdrd in the cytosol. TRDR (EC 1.6.4.5, 1.8.1.9), encoded by (Annotated_BL225C.CDS.8375 or Annotated_BL225C.CDS.10602) or (Annotated_BL225C.CDS.10658 or Annotated_BL225C.CDS.11442).
- UDP + trdrd -> H2O + dUDP + trdox in the cytosol. Ribonucleotide reductase: UDP (EC 1.17.4.1), encoded by Annotated_BL225C.CDS.8363.
- H2O + 2 ATP + H2CO3 + L-Glutamine -> H+ + Phosphate + 2 ADP + L-Glutamate + Carbamoylphosphate in the cytosol. Carbon-dioxide:L-glutamine amido-ligase (ADP-forming, (EC 6.3.5.5), encoded by Annotated_BL225C.CDS.9280 and (Annotated_BL225C.CDS.12657 or Annotated_BL225C.CDS.8384).
- L-Aspartate + Carbamoylphosphate -> 2 H+ + Phosphate + N-Carbamoyl-L-aspartate in the cytosol. Carbamoyl-phosphate:L-aspartate carbamoyltransferase (EC 2.1.3.2), encoded by Annotated_BL225C.CDS.8070.
- H2O + S-Dihydroorotate <-> H+ + N-Carbamoyl-L-aspartate in the cytosol. (S)-Dihydroorotate amidohydrolase (EC 3.5.2.3), encoded by Annotated_BL225C.CDS.8069 or Annotated_BL225C.CDS.7263.
- H2O + UppppU -> UMP + UTP in the cytosol. P1,P4-Bis(5'-nucleosyl)-tetraphosphate nucleotidohydrolase (EC 3.6.1.17), encoded by Annotated_BL225C.CDS.8262.
- H2O + H+ + Cytosine -> NH3 + Uracil in the cytosol. Cytosine aminohydrolase (EC 3.5.4.1), encoded by Annotated_BL225C.CDS.9556 or Annotated_BL225C.CDS.13246 or Annotated_BL225C.CDS.10909.
- H2O + H+ + 5-Methylcytosine -> NH3 + Thymine in the cytosol. 5-Methylcytosine aminohydrolase (EC 3.5.4.1), encoded by Annotated_BL225C.CDS.9556 or Annotated_BL225C.CDS.13246 or Annotated_BL225C.CDS.10909.
- H2O + dCMP -> H+ + Phosphate + Deoxycytidine in the cytosol. 2'-Deoxycytidine 5'-monophosphate phosphohydrolase (EC 3.1.3.-, 3.1.3.5), encoded by Annotated_BL225C.CDS.9766.
- H2O + H+ + Deoxycytidine -> NH3 + Deoxyuridine in the cytosol. Deoxycytidine aminohydrolase (EC 3.5.4.14, 3.5.4.5), encoded by Annotated_BL225C.CDS.10373.
- O2 + S-Dihydroorotate -> H2O2 + Orotate in the cytosol. (S)-Dihydroorotate:oxygen oxidoreductase (EC 1.3.3.1, 1.3.98.1), encoded by Annotated_BL225C.CDS.7316.
- H2O + Hydrouracil -> H+ + 3-Ureidopropanoate in the cytosol. 5,6-Dihydrouracil amidohydrolase (EC 3.5.2.2), encoded by Annotated_BL225C.CDS.9411.
- H2O + 2 H+ + 3-Ureidopropanoate -> CO2 + NH3 + beta-Alanine in the cytosol. N-Carbamoyl-beta-alanine amidohydrolase (EC 3.5.1.6), encoded by Annotated_BL225C.CDS.9410.
- H2O + Dihydrothymine -> H+ + 3-Ureidoisobutyrate in the cytosol. 5,6-Dihydrothymine amidohydrolase (EC 3.5.2.2), encoded by Annotated_BL225C.CDS.9411.
- H2O + 2 H+ + 3-Ureidoisobutyrate -> CO2 + NH3 + 3-Aminoisobutanoate in the cytosol. 3-Ureidoisobutyrate amidohydrolase (EC 3.5.1.6), encoded by Annotated_BL225C.CDS.9410.
- H2O + 2',3'-Cyclic UMP -> 3'-UMP in the cytosol. 2',3'-Cyclic UMP 3'-nucleotidohydrolase (EC 3.1.4.16), encoded by Annotated_BL225C.CDS.8509.
- H2O + 2',3'-Cyclic CMP -> 3'-CMP in the cytosol. 2',3'-Cyclic CMP 3'-nucleotidohydrolase (EC 3.1.4.16), encoded by Annotated_BL225C.CDS.8509.

Genes: Annotated_BL225C.CDS.8269, Annotated_BL225C.CDS.8363, Annotated_BL225C.CDS.7930, Annotated_BL225C.CDS.9766, Annotated_BL225C.CDS.10495, Annotated_BL225C.CDS.7291, Annotated_BL225C.CDS.8209, Annotated_BL225C.CDS.9280, Annotated_BL225C.CDS.12657, Annotated_BL225C.CDS.8384, Annotated_BL225C.CDS.9410, Annotated_BL225C.CDS.10573, Annotated_BL225C.CDS.10376, Annotated_BL225C.CDS.8262, Annotated_BL225C.CDS.9556, Annotated_BL225C.CDS.13246, Annotated_BL225C.CDS.10909, Annotated_BL225C.CDS.9405, Annotated_BL225C.CDS.7202, Annotated_BL225C.CDS.10482, Annotated_BL225C.CDS.8070, Annotated_BL225C.CDS.9355, Annotated_BL225C.CDS.10375, Annotated_BL225C.CDS.7316, Annotated_BL225C.CDS.7264, Annotated_BL225C.CDS.10373, Annotated_BL225C.CDS.8069, Annotated_BL225C.CDS.7263, Annotated_BL225C.CDS.8418, Annotated_BL225C.CDS.3738, Annotated_BL225C.CDS.8239, Annotated_BL225C.CDS.9080, Annotated_BL225C.CDS.8305, Annotated_BL225C.CDS.9411, Annotated_BL225C.CDS.7613, Annotated_BL225C.CDS.10374, Annotated_BL225C.CDS.8509, Annotated_BL225C.CDS.8375, Annotated_BL225C.CDS.10602, Annotated_BL225C.CDS.10658, Annotated_BL225C.CDS.11442

Subsystem: Pyrimidine metabolism